Aminosugar metabolism in Haemophilus haemolyticus M21621
Subsystem of AGORA2 Haemophilus haemolyticus M21621, a genome-scale metabolic model of Haemophilus haemolyticus M21621, version 2.01. It holds 11 reactions and 11 genes.
Reactions are grouped by the subsystem they have in other AGORA2 strains.

1. N-Acetylneuraminate lyase (ACNML), EC 4.1.3.3
   N-acetylneuraminate → N-acetyl-D-mannosamine + Pyruvate  (cytoplasm)
   Genes: GGC_RS00770
   Rhea 23299; KEGG R01811; MetaNetX MNXR95296

2. N-Acetyl-D-Mannosamine Kinase (AMANK), EC 2.7.1.60
   N-acetyl-D-mannosamine + ATP → N-acetyl-D-mannosamine 6-phosphate(2-) + ADP + H+  (cytoplasm)
   Genes: GGC_RS00780
   Rhea 25256; KEGG R02705; MetaNetX MNXR95805

3. N-acetylmannosamine 6-phosphate epimerase (AMANAPEr), EC 5.1.3.9
   N-acetyl-D-mannosamine 6-phosphate(2-) ⇌ N-acetyl-D-glucosamine 6-phosphate(2-)  (cytoplasm)
   Genes: GGC_RS00785
   MetaNetX MNXR81674

4. N-Acetylglucosamine-6-Phosphate Deacetylase (AGDC), EC 3.5.1.25
   N-acetyl-D-glucosamine 6-phosphate(2-) + H2O → Acetate + D-Glucosamine 6-phosphate  (cytoplasm)
   Genes: GGC_RS00760
   Rhea 22939; KEGG R02059; MetaNetX MNXR95528

5. Glucosamine-6-Phosphate Deaminase (G6PDA), EC 3.5.99.6
   D-Glucosamine 6-phosphate + H2O → D-Fructose 6-phosphate + Ammonium  (cytoplasm)
   Genes: GGC_RS00765
   Rhea 12175; KEGG R00765; MetaNetX MNXR99905

6. Glutamine-Fructose-6-Phosphate Transaminase (GF6PTA), EC 2.6.1.16
   D-Fructose 6-phosphate + L-glutamine → D-Glucosamine 6-phosphate + L-glutamate  (cytoplasm)
   Genes: 1028805.3.1902.peg
   MetaNetX MNXR100107

7. CMP Sialic Acid Synthase (CMPSAS), EC 2.7.7.43
   N-acetylneuraminate + CTP → CMP-N-acetyl-beta-neuraminate(2-) + Diphosphate  (cytoplasm)
   Genes: GGC_RS06635
   MetaNetX MNXR68555

8. UDP-N-Acetylglucosamine Diphosphorylase (UAGDP), EC 2.7.7.23
   N-Acetyl-D-glucosamine 1-phosphate + H+ + UTP → Diphosphate + UDP-N-acetyl-alpha-D-glucosamine(2-)  (cytoplasm)
   Genes: 1028805.3.1588_5_4.peg
   MetaNetX MNXR105033

9. UDP-N-Acetylglucosamine 4-Epimerase (UAG4E), EC 5.1.3.7
   UDP-N-acetyl-alpha-D-glucosamine(2-) ⇌ UDP-N-acetyl-D-galactosamine(2-)  (cytoplasm)
   Genes: GGC_RS05770
   MetaNetX MNXR55978

10. UDP-N-acetylglucosamine acyltransferase (UAGAAT), EC 2.3.1.129
   (R)-3-Hydroxytetradecanoyl-[acyl-carrier protein] + UDP-N-acetyl-alpha-D-glucosamine(2-) ⇌ acyl carrier protein + UDP-3-O-(3-hydroxytetradecanoyl)-N-acetylglucosamine  (cytoplasm)
   Genes: GGC_RS08190
   MetaNetX MNXR38095

11. UDP-N-acetylglucosamine 1-carboxyvinyltransferase (EC 2.5.1.7) (UAGCVT_r)
   Phosphoenolpyruvate + UDP-N-acetyl-alpha-D-glucosamine(2-) ⇌ phosphate + UDP-N-acetyl-3-O-(1-carboxyvinyl)-D-glucosamine  (cytoplasm)
   Genes: GGC_RS07100
   MetaNetX MNXR55980